# Cardiolipin Biosynthesis CL(i-13:0/i-17:0/i-24:0/i-22:0) (SMP0058835, PW059764)

Organism: Homo sapiens
Category: Disease

## Summary
Cardiolipin (CL) is an important component of the inner mitochondrial membrane where it constitutes about 20% of the total lipid composition. It is essential for the optimal function of numerous enzymes that are involved in mitochondrial energy metabolism. (Wikipedia) Cardiolipin biosynthesis occurs mainly in the mitochondria, but there also exists an alternative synthesis route for CDP-diacylglycerol that takes place in the endoplasmic reticulum. This second route may supplement this pathway. All membrane-localized enzymes are coloured dark green in the image. First, dihydroxyacetone phosphate (or glycerone phosphate) from glycolysis is used by the cytosolic enzyme glycerol-3-phosphate dehydrogenase [NAD(+)] to synthesize sn-glycerol 3-phosphate. Second, the mitochondrial outer membrane enzyme glycerol-3-phosphate acyltransferase esterifies an acyl-group to the sn-1 position of sn-glycerol 3-phosphate to form 1-acyl-sn-glycerol 3-phosphate (lysophosphatidic acid or LPA). Third, the enzyme 1-acyl-sn-glycerol-3-phosphate acyltransferase converts LPA into phosphatidic acid (PA or 1,2-diacyl-sn-glycerol 3-phosphate) by esterifying an acyl-group to the sn-2 position of the glycerol backbone. PA is then transferred to the inner mitochondrial membrane to continue cardiolipin synthesis. Fourth, magnesium-dependent phosphatidate cytidylyltransferase catalyzes the conversion of PA into CDP-diacylglycerol. Fifth, CDP-diacylglycerol--glycerol-3-phosphate 3-phosphatidyltransferase synthesizes phosphatidylglycerophosphate (PGP). Sixth, phosphatidylglycerophosphatase and protein-tyrosine phosphatase dephosphorylates PGP to form phosphatidylglycerol (PG). Last, cardiolipin synthase catalyzes the synthesis of cardiolipin by transferring a phosphatidyl group from a second CDP-diacylglycerol to PG. It requires a divalent metal cation cofactor. Newly synthesized cardiolipins undergo remodeling, a process carried out by the enzyme tafazzin. A mutated tafazzin gene disrupts this post-synthetic remodeling and causes Barth syndrome (BTHS), an X-linked human disease (PMID: 16973164). BTHS patients seem to lack acyl specificity and consequently, many potential cardiolipin species can exist (PMID: 16226238).

## Reactions
1. NADH + Dihydroxyacetone phosphate + Hydrogen Ion => NAD + Glycerol 3-phosphate; enzyme: Glycerol-3-phosphate dehydrogenase [NAD(+)], cytoplasmic (GPD1)
2. Isotridecanoyl-CoA + Glycerol 3-phosphate => Coenzyme A + LPA(i-13:0/0:0); enzyme: Glycerol-3-phosphate acyltransferase 1, mitochondrial (GPAM)
3. LPA(i-13:0/0:0) + Isoheptadecanoyl-CoA => Coenzyme A + PA(i-13:0/i-17:0); enzyme: 1-acyl-sn-glycerol-3-phosphate acyltransferase epsilon (AGPAT5)
4. Cytidine triphosphate + PA(i-13:0/i-17:0) => CDP-DG(i-13:0/i-17:0) + Pyrophosphate; enzyme: Phosphatidate cytidylyltransferase 2 (CDS2); EC 2.7.7.41
5. CDP-DG(i-13:0/i-17:0) + Glycerol 3-phosphate => Cytidine monophosphate + PGP(i-13:0/i-17:0); enzyme: CDP-diacylglycerol--glycerol-3-phosphate 3-phosphatidyltransferase, mitochondrial (PGS1); EC 2.7.8.5
6. Water + PGP(i-13:0/i-17:0) => PG(i-13:0/i-17:0) + Phosphate; enzyme: Phosphatidylglycerophosphatase and protein-tyrosine phosphatase 1 (PTPMT1)
7. PG(i-13:0/i-17:0) + CDP-DG(i-24:0/i-22:0) => Cytidine monophosphate + CL(i-13:0/i-17:0/i-24:0/i-22:0); enzyme: Cardiolipin synthase (CRLS1)

## Linked pathways
Glycolysis via Dihydroxyacetone phosphate

## Proteins
Phosphatidate cytidylyltransferase 2 (CDS2, O95674); Cardiolipin synthase (CRLS1, Q9UJA2); CDP-diacylglycerol--glycerol-3-phosphate 3-phosphatidyltransferase, mitochondrial (PGS1, Q32NB8); Glycerol-3-phosphate acyltransferase 1, mitochondrial (GPAM, Q9HCL2); Glycerol-3-phosphate dehydrogenase [NAD(+)], cytoplasmic (GPD1, P21695); Phosphatidylglycerophosphatase and protein-tyrosine phosphatase 1 (PTPMT1, Q8WUK0); 1-acyl-sn-glycerol-3-phosphate acyltransferase epsilon (AGPAT5, Q9NUQ2)

## Metabolites
CDP-DG(i-13:0/i-17:0); CDP-DG(i-24:0/i-22:0); CL(i-13:0/i-17:0/i-24:0/i-22:0); Coenzyme A; Cytidine monophosphate; Cytidine triphosphate; Dihydroxyacetone phosphate; Glycerol 3-phosphate; Hydrogen Ion; Isoheptadecanoyl-CoA; Isotridecanoyl-CoA; LPA(i-13:0/0:0); NAD; NADH; PA(i-13:0/i-17:0); PG(i-13:0/i-17:0); PGP(i-13:0/i-17:0); Phosphate; Pyrophosphate; Water

## References
PMID 16678169, PMID 21173190, PMID 22409430, PMID 18238778, PMID 16460752, PMID 24549054, PMID 7772607, PMID 14702039, PMID 17974005